# Cardiolipin Biosynthesis CL(a-13:0/16:0/i-20:0/21:0) (SMP0234850)

Organism: Homo sapiens
Category: Metabolite Pathway / Metabolic

## Description
Cardiolipin (CL) is an important component of the inner mitochondrial membrane where it constitutes about 20% of the total lipid composition. It is essential for the optimal function of numerous enzymes that are involved in mitochondrial energy metabolism (Wikipedia). Cardiolipin biosynthesis occurs mainly in the mitochondria, but there also exists an alternative synthesis route for CDP-diacylglycerol that takes place in the endoplasmic reticulum. This second route may supplement this pathway. All membrane-localized enzymes are coloured dark green in the image. First, dihydroxyacetone phosphate (or glycerone phosphate) from glycolysis is used by the cytosolic enzyme glycerol-3-phosphate dehydrogenase [NAD(+)] to synthesize sn-glycerol 3-phosphate. Second, the mitochondrial outer membrane enzyme glycerol-3-phosphate acyltransferase esterifies an acyl-group to the sn-1 position of sn-glycerol 3-phosphate to form 1-acyl-sn-glycerol 3-phosphate (lysophosphatidic acid or LPA). Third, the enzyme 1-acyl-sn-glycerol-3-phosphate acyltransferase converts LPA into phosphatidic acid (PA or 1,2-diacyl-sn-glycerol 3-phosphate) by esterifying an acyl-group to the sn-2 position of the glycerol backbone. PA is then transferred to the inner mitochondrial membrane to continue cardiolipin synthesis. Fourth, magnesium-dependent phosphatidate cytidylyltransferase catalyzes the conversion of PA into CDP-diacylglycerol. Fifth, CDP-diacylglycerol--glycerol-3-phosphate 3-phosphatidyltransferase synthesizes phosphatidylglycerophosphate (PGP). Sixth, phosphatidylglycerophosphatase and protein-tyrosine phosphatase dephosphorylates PGP to form phosphatidylglycerol (PG). Last, cardiolipin synthase catalyzes the synthesis of cardiolipin by transferring a phosphatidyl group from a second CDP-diacylglycerol to PG. It requires a divalent metal cation cofactor.

## Reactions among these elements
1. Dihydroxyacetone phosphate + NADH => Glycerol 3-phosphate + NAD; catalyst: Glycerol-3-phosphate dehydrogenase [NAD(+)], cytoplasmic (GPD1)
2. Anteisotridecanoyl-CoA + Glycerol 3-phosphate => Coenzyme A + LysoPA(a-13:0/0:0); catalyst: Glycerol-3-phosphate acyltransferase (GPAM)

## Proteins
Glycerol-3-phosphate dehydrogenase [NAD(+)], cytoplasmic (GPD1, P21695); 1-Acyl-sn-glycerol-3-phosphate acyltransferase epsilon (AGPAT5, Q9NUQ2); Phosphatidate cytidylyltransferase 2 (CDS2, O95674); CDP-diacylglycerol--glycerol-3-phosphate 3-phosphatidyltransferase, mitochondrial (PGS1, Q32NB8); Phosphatidylglycerophosphatase and protein-tyrosine phosphatase 1 (PTPMT1, Q8WUK0); Cardiolipin synthase (CRLS1, Q9UJA2); Glycerol-3-phosphate acyltransferase

## Genes in the diagram
GPAM

## Metabolites
Anteisotridecanoyl-CoA; Coenzyme A; Cytidine monophosphate; Cytidine triphosphate; Dihydroxyacetone phosphate; Glycerol 3-phosphate; Hydrogen Ion; LysoPA(a-13:0/0:0); NAD; NADH; PG(16:0/16:0); Phosphate; Pyrophosphate; Water

## References
PMID 16678169, PMID 21173190, PMID 22409430, PMID 18238778, PMID 24549054, PMID 7772607, PMID 14702039, PMID 17974005